Metabolism of xenobiotics by cytochrome P450 in Staphylococcus lugdunensis
Subsystem of 28035.8 (emmamglass/ProbioticsAndWomensHealth), a genome-scale metabolic model of Staphylococcus lugdunensis. It holds 20 reactions and 6 genes.
The model file names no subsystems; reactions are grouped by the subsystem or pathway that their identifiers have in BiGG, VMH, KEGG or MetaCyc, so a group may be only a fragment of its pathway.
Gene identifiers with a prefix, such as std:SPPN_10495, appear to be sequence matches in KEGG and can belong to other species.

- Chloral hydrate + NADH + H+ <-> Trichloroethanol + H2O + NAD in the cytosol. Trichloroethanol:NAD+ oxidoreductase (EC 1.1.1.1), encoded by std:SPPN_10495 or reh:H16_B1699 or efa:EF0111 or slg:SLGD_02225.
- 2,3-Epoxyaflatoxin B1 + GSH <-> Aflatoxin B1exo-8,9-epoxide-GSH in the cytosol. glutathione-S-transferase (EC 2.5.1.18), encoded by sas:SAS0873 or abs:AZOBR_p1130155.
- 2,2-Dichlorooxirane + GSH <-> 2-(S-Glutathionyl)acetyl chloride + H+ + Cl- in the cytosol. 1,1-Dichloroethylene-Epoxide:Glutathione S-(Chloroepoxyethyl)Transferase [2-(S-Glutathionyl)Acetyl-Chloride-Forming] (EC 2.5.1.18), encoded by sas:SAS0873 or abs:AZOBR_p1130155.
- TCE + GSH <-> DCVG + H+ + Cl- in the cytosol. Trichloroethene:Glutathione S-(1,2-Dichlorovinyl)Transferase (EC 2.5.1.18), encoded by sas:SAS0873 or abs:AZOBR_p1130155.
- GSH + 2-(S-Glutathionyl)acetyl chloride <-> 2-(S-Glutathionyl)acetyl glutathione + H+ + Cl- in the cytosol. 2-(S-Glutathionyl)Acetyl-Chloride:Glutathione 2-(S-Glutathionyl)Acetyltransferase (EC 2.5.1.18), encoded by sas:SAS0873 or abs:AZOBR_p1130155.
- Chloroacetyl chloride + GSH <-> S-(2-Chloroacetyl)glutathione + H+ + Cl- in the cytosol. Chloroacetyl-Chloride:Glutathione S-Chloroacetyltransferase (EC 2.5.1.18), encoded by sas:SAS0873 or abs:AZOBR_p1130155.
- 1-Nitronaphthalene-5,6-oxide + GSH <-> 1-Nitro-5-hydroxy-6-glutathionyl-5,6-dihydronaphthalene in the cytosol. 1-Nitro-5-Hydroxy-6-Glutathionyl-5,6-Dihydronaphthalene Glutathione-Lyase (Epoxide-Forming) (EC 2.5.1.18), encoded by sas:SAS0873 or abs:AZOBR_p1130155.
- 1-Nitronaphthalene-7,8-oxide + GSH <-> 1-Nitro-7-hydroxy-8-glutathionyl-7,8-dihydronaphthalene in the cytosol. 1-Nitro-7-Hydroxy-8-Glutathionyl-7,8-Dihydronaphthalene Glutathione-Lyase (Epoxide-Forming) (EC 2.5.1.18), encoded by sas:SAS0873 or abs:AZOBR_p1130155.
- Bromobenzene-2,3-oxide + GSH <-> 2,3-Dihydro-2-S-glutathionyl-3-hydroxy bromobenzene in the cytosol. 2,3-Dihydro-2-S-Glutathionyl-3-Hydroxy Bromobenzene Glutathione-Lyase (Epoxide-Forming) (EC 2.5.1.18), encoded by sas:SAS0873 or abs:AZOBR_p1130155.
- Benzo[a]pyrene-cis-7,8-dihydrodiol + GSH <-> 7,8-Dihydro-7-hydroxy-8-S-glutathionyl-benzo[a]pyrene + H2O in the cytosol. 7,8-dihydro-7-hydroxy-8-S-glutathionyl-benzo[a]pyrene hydrolase (EC 2.5.1.18), encoded by sas:SAS0873 or abs:AZOBR_p1130155.
- (1S,2R)-Naphthalene epoxide + GSH <-> (1S)-Hydroxy-(2S)-glutathionyl-1,2-dihydronaphthalene in the cytosol. (1S)-Hydroxy-(2S)-Glutathionyl-1,2-Dihydronaphthalene Glutathione-Lyase (Epoxide-Forming) (EC 2.5.1.18), encoded by sas:SAS0873 or abs:AZOBR_p1130155.
- 2,2-Dichloroacetaldehyde + GSH <-> S-(2,2-Dichloro-1-hydroxy)ethyl glutathione in the cytosol. S-(2,2-Dichloro-1-Hydroxy)Ethyl-Glutathione 2,2-Dichloroacetaldehyde-Lyase (Glutathione-Forming) (EC 2.5.1.18), encoded by sas:SAS0873 or abs:AZOBR_p1130155.
- Benzo[a]pyrene-4,5-oxide + GSH <-> 4,5-Dihydro-4-hydroxy-5-S-glutathionyl-benzo[a]pyrene in the cytosol. 4,5-Dihydro-4-Hydroxy-5-S-Glutathionyl-Benzo[A]Pyrene Glutathione-Lyase (Epoxide-Forming) (EC 2.5.1.18), encoded by sas:SAS0873 or abs:AZOBR_p1130155.
- 2-Bromoacetaldehyde + GSH <-> HBr + S-(Formylmethyl)glutathione + H+ in the cytosol. 2-Bromoacetaldehyde:Glutathione S-(Formylmethyl)Transferase (EC 2.5.1.18), encoded by sas:SAS0873 or abs:AZOBR_p1130155.
- 1,2-Dibromoethane + GSH <-> Glutathione episulfonium ion + H+ + 2 HBr in the cytosol. 1,2-Dibromoethane:Glutathione Ethylenetransferase (EC 2.5.1.18), encoded by sas:SAS0873 or abs:AZOBR_p1130155.
- GSH + (1S,2R)-Naphthalene epoxide <-> (1R)-Glutathionyl-(2R)-hydroxy-1,2-dihydronaphthalene in the cytosol. (1R)-Glutathionyl-(2R)-Hydroxy-1,2-Dihydronaphthalene Glutathione-Lyase (Epoxide-Forming) (EC 2.5.1.18), encoded by sas:SAS0873 or abs:AZOBR_p1130155.
- Bromobenzene-3,4-oxide + GSH <-> 3,4-Dihydro-3-hydroxy-4-S-glutathionyl bromobenzene in the cytosol. 3,4-Dihydro-3-Hydroxy-4-S-Glutathionyl Bromobenzene Glutathione-Lyase (Epoxide-Forming) (EC 2.5.1.18), encoded by sas:SAS0873 or abs:AZOBR_p1130155.
- GSH + 1-Nitronaphthalene-5,6-oxide <-> 1-Nitro-5-glutathionyl-6-hydroxy-5,6-dihydronaphthalene in the cytosol. 1-Nitro-5-Glutathionyl-6-Hydroxy-5,6-Dihydronaphthalene Glutathione-Lyase (Epoxide-Forming) (EC 2.5.1.18), encoded by sas:SAS0873 or abs:AZOBR_p1130155.
- (1R,2S)-Naphthalene epoxide + GSH <-> (1R)-Hydroxy-(2R)-glutathionyl-1,2-dihydronaphthalene in the cytosol. (1R)-Hydroxy-(2R)-Glutathionyl-1,2-Dihydronaphthalene Glutathione-Lyase (Epoxide-Forming) (EC 2.5.1.18), encoded by sas:SAS0873 or abs:AZOBR_p1130155.
- GSH + 1-Nitronaphthalene-7,8-oxide <-> 1-Nitro-7-glutathionyl-8-hydroxy-7,8-dihydronaphthalene in the cytosol. 1-Nitro-7-Glutathionyl-8-Hydroxy-7,8-Dihydronaphthalene Glutathione-Lyase (Epoxide-Forming) (EC 2.5.1.18), encoded by sas:SAS0873 or abs:AZOBR_p1130155.

Genes: std:SPPN_10495, reh:H16_B1699, efa:EF0111, slg:SLGD_02225, sas:SAS0873, abs:AZOBR_p1130155